Model Exported from COBRA Toolbox (hongzhonglu/yeast_GEM_multi_omics_analysis): Fatty acid degradation
Organism: Saccharomyces cerevisiae S288C
53 reactions and 4 genes.

reaction | equation | compartment | EC | gene rule | PMID
acetyl-CoA C-acetyltransferase | 2 acetyl-CoA <=> acetoacetyl-CoA + coenzyme A | cytoplasm | - | ERG10 | -
acyl-CoA oxidase (tetradecanoyl-CoA) | myristoyl-CoA + oxygen => hydrogen peroxide + trans-tetradec-2-enoyl-CoA | cytoplasm | - | POX1 | -
2-enoyl-CoA hydratase (3-hydroxytetradecanoyl-CoA) | H2O + trans-tetradec-2-enoyl-CoA => (S)-3-hydroxytetradecanoyl-CoA | cytoplasm | - | FOX2 | -
3-hydroxyacyl-CoA dehydrogenase (3-oxotetradecanoyl-CoA) | (S)-3-hydroxytetradecanoyl-CoA + NAD => 3-oxotetradecanoyl-CoA + H+ + NADH | cytoplasm | - | FOX2 | -
acetyl-CoA C-acyltransferase (lauroyl-CoA) | 3-oxotetradecanoyl-CoA + coenzyme A => acetyl-CoA + lauroyl-CoA | cytoplasm | - | POT1 | -
acyl-CoA oxidase (dodecanoyl-CoA) | lauroyl-CoA + oxygen => hydrogen peroxide + trans-dodec-2-enoyl-CoA | cytoplasm | - | POX1 | -
2-enoyl-CoA hydratase (3-hydroxydodecanoyl-CoA) | H2O + trans-dodec-2-enoyl-CoA => (R)-3-hydroxylauroyl-CoA | cytoplasm | - | FOX2 | -
3-hydroxyacyl-CoA dehydrogenase (3-oxododecanoyl-CoA) | (R)-3-hydroxylauroyl-CoA + NAD => 3-oxolauroyl-CoA + H+ + NADH | cytoplasm | - | FOX2 | -
acetyl-CoA C-acyltransferase (decanoyl-CoA) | 3-oxolauroyl-CoA + coenzyme A => acetyl-CoA + decanoyl-CoA | cytoplasm | - | POT1 | -
acyl-CoA oxidase (decanoyl-CoA) | decanoyl-CoA + oxygen => hydrogen peroxide + trans-dec-2-enoyl-CoA | cytoplasm | - | POX1 | -
2-enoyl-CoA hydratase (3-hydroxydecanoyl-CoA) | H2O + trans-dec-2-enoyl-CoA => (R)-3-hydroxydecanoyl-CoA | cytoplasm | - | FOX2 | -
3-hydroxyacyl-CoA dehydrogenase (3-oxodecanoyl-CoA) | (R)-3-hydroxydecanoyl-CoA + NAD => 3-oxodecanoyl-CoA + H+ + NADH | cytoplasm | - | FOX2 | -
acetyl-CoA C-acyltransferase (octanoyl-CoA) | 3-oxodecanoyl-CoA + coenzyme A => acetyl-CoA + octanoyl-CoA | cytoplasm | - | POT1 | -
acyl-CoA oxidase (octanoyl-CoA) | octanoyl-CoA + oxygen => hydrogen peroxide + trans-oct-2-enoyl-CoA | cytoplasm | - | POX1 | -
2-enoyl-CoA hydratase (3-hydroxyoctanoyl-CoA) | 4 H+ + H2O + trans-oct-2-enoyl-CoA => (R)-3-hydroxyoctanoyl-CoA | cytoplasm | - | FOX2 | -
3-hydroxyacyl-CoA dehydrogenase (3-oxooctanoyl-CoA) | NAD + (R)-3-hydroxyoctanoyl-CoA => H+ + NADH + 3-oxooctanoyl-CoA | cytoplasm | - | FOX2 | -
acetyl-CoA C-acyltransferase (hexanoyl-CoA) | coenzyme A + 3-oxooctanoyl-CoA => acetyl-CoA + hexanoyl-CoA | cytoplasm | - | POT1 | -
acyl-CoA oxidase (hexanoyl-CoA) | oxygen + hexanoyl-CoA => hydrogen peroxide + trans-hex-2-enoyl-CoA | cytoplasm | - | POX1 | -
2-enoyl-CoA hydratase (3-hydroxyhexanoyl-CoA) | H2O + trans-hex-2-enoyl-CoA => (R)-3-hydroxyhexanoyl-CoA | cytoplasm | - | FOX2 | -
3-hydroxyacyl-CoA dehydrogenase (3-oxohexanoyl-CoA) | NAD + (R)-3-hydroxyhexanoyl-CoA => H+ + NADH + 3-oxohexanoyl-CoA | cytoplasm | - | FOX2 | -
acetyl-CoA C-acyltransferase (butanoyl-CoA) | coenzyme A + 3-oxohexanoyl-CoA => acetyl-CoA + butanoyl-CoA | cytoplasm | - | POT1 | -
acyl-CoA oxidase (butanoyl-CoA) | oxygen + butanoyl-CoA => hydrogen peroxide + but-2-enoyl-CoA | cytoplasm | - | POX1 | -
2-enoyl-CoA hydratase (3-hydroxybutanoyl-CoA) | H2O + but-2-enoyl-CoA => 4 H+ + (R)-3-hydroxybutanoyl-CoA | cytoplasm | - | FOX2 | -
3-hydroxyacyl-CoA dehydrogenase (3-oxobutanoyl-CoA) | NAD + (R)-3-hydroxybutanoyl-CoA => H+ + NADH + acetoacetyl-CoA | cytoplasm | - | FOX2 | -
acetyl-CoA C-acyltransferase (acetyl-CoA) | coenzyme A + acetoacetyl-CoA => 2 acetyl-CoA | cytoplasm | - | POT1 | -
acyl-CoA oxidase (icosanoyl-CoA) | oxygen + icosanoyl-CoA => hydrogen peroxide + trans-icos-2-enoyl-CoA | cytoplasm | - | POX1 | -
2-enoyl-CoA hydratase (3-hydroxyicosanoyl-CoA) | H2O + trans-icos-2-enoyl-CoA => (R)-3-hydroxyicosanoyl-CoA | cytoplasm | - | FOX2 | -
3-hydroxyacyl-CoA dehydrogenase (3-oxoicosanoyl-CoA) | NAD + (R)-3-hydroxyicosanoyl-CoA => H+ + NADH + 3-oxoicosanoyl-CoA | cytoplasm | - | FOX2 | -
acetyl-CoA C-acyltransferase (stearoyl-CoA) | coenzyme A + 3-oxoicosanoyl-CoA => acetyl-CoA + stearoyl-CoA | cytoplasm | - | POT1 | -
acyl-CoA oxidase (octadecanoyl-CoA) | oxygen + stearoyl-CoA => hydrogen peroxide + trans-octadec-2-enoyl-CoA | cytoplasm | - | POX1 | -
2-enoyl-CoA hydratase (3-hydroxyoctadecanoyl-CoA) | H2O + trans-octadec-2-enoyl-CoA => 3-hydroxyoctadecanoyl-CoA | cytoplasm | - | FOX2 | -
3-hydroxyacyl-CoA dehydrogenase (3-oxooctadecanoyl-CoA) | 3-hydroxyoctadecanoyl-CoA + NAD => 3-oxooctadecanoyl-CoA + H+ + NADH | cytoplasm | - | FOX2 | -
acetyl-CoA C-acyltransferase (palmitoyl-CoA) | 3-oxooctadecanoyl-CoA + coenzyme A => acetyl-CoA + palmitoyl-CoA | cytoplasm | - | POT1 | -
2-enoyl-CoA hydratase (3-hydroxyhexadecanoyl-CoA) | H2O + hexadec-2-enoyl-CoA => (S)-3-hydroxypalmitoyl-CoA | cytoplasm | - | FOX2 | -
3-hydroxyacyl-CoA dehydrogenase (3-oxohexadecanoyl-CoA) | (S)-3-hydroxypalmitoyl-CoA + NAD => 3-oxopalmitoyl-CoA + H+ + NADH | cytoplasm | - | FOX2 | -
2-enoyl-CoA hydratase (3-hydroxyhexacosanoyl-CoA) | H2O + trans-hexacos-2-enoyl-CoA => (S)-3-hydroxyhexacosanoyl-CoA | cytoplasm | - | FOX2 | -
3-hydroxyacyl-CoA dehydrogenase (3-oxohexacosanoyl-CoA) | (S)-3-hydroxyhexacosanoyl-CoA + NAD => 3-oxohexacosanoyl-CoA + H+ + NADH | cytoplasm | - | FOX2 | -
2-enoyl-CoA hydratase (3-hydroxydocosanoyl-CoA) | H2O + trans-docos-2-enoyl-CoA => (R)-3-hydroxydocosanoyl-CoA | cytoplasm | - | FOX2 | -
3-hydroxyacyl-CoA dehydrogenase (3-oxodocosanoyl-CoA) | NAD + (R)-3-hydroxydocosanoyl-CoA => H+ + NADH + 3-oxodocosanoyl-CoA | cytoplasm | - | FOX2 | -
2-enoyl-CoA hydratase (3-hydroxytetracosanoyl-CoA) | H2O + trans-tetracos-2-enoyl-CoA => (R)-3-hydroxytetracosanoyl-CoA | cytoplasm | - | FOX2 | -
3-hydroxyacyl-CoA dehydrogenase (3-oxotetracosanoyl-CoA) | NAD + (R)-3-hydroxytetracosanoyl-CoA => H+ + NADH + 3-oxotetracosanoyl-CoA | cytoplasm | - | FOX2 | -
2-enoyl-CoA hydratase (3-hydroxy-cis-hexadec-9-enoyl-CoA) | H2O + trans-2,cis-9-hexadecadienoyl-CoA => (R)-3-hydroxy-cis-hexadec-9-enoyl-CoA | cytoplasm | - | FOX2 | -
3-hydroxyacyl-CoA dehydrogenase (3-oxo-cis-hexadec-9-enoyl-CoA) | NAD + (R)-3-hydroxy-cis-hexadec-9-enoyl-CoA => H+ + NADH + 3-oxo-cis-hexadec-9-enoyl-CoA | cytoplasm | - | FOX2 | -
2-enoyl-CoA hydratase (3-hydroxy-cis-tetradec-7-enoyl-CoA) | H2O + trans-2,cis-7-tetradecadienoyl-CoA => (R)-3-hydroxy-cis-tetradec-7-enoyl-CoA | cytoplasm | - | FOX2 | -
3-hydroxyacyl-CoA dehydrogenase (3-oxo-cis-tetradec-7-enoyl-CoA) | NAD + (R)-3-hydroxy-cis-tetradec-7-enoyl-CoA => H+ + NADH + 3-oxo-cis-tetradec-7-enoyl-CoA | cytoplasm | - | FOX2 | -
2-enoyl-CoA hydratase (3-hydroxy-cis-dodec-5-enoyl-CoA) | H2O + trans-2,cis-5-dodecadienoyl-CoA => (R)-3-hydroxy-cis-dodec-5-enoyl-CoA | cytoplasm | - | FOX2 | -
3-hydroxyacyl-CoA dehydrogenase (3-oxo-cis-dodec-5-enoyl-CoA) | NAD + (R)-3-hydroxy-cis-dodec-5-enoyl-CoA => H+ + NADH + 3-oxo-cis-dodec-5-enoyl-CoA | cytoplasm | - | FOX2 | -
2-enoyl-CoA hydratase (3-hydroxy-cis-octadec-9-enoyl-CoA) | 4 H+ + H2O + trans-2,cis-9-octadecadienoyl-CoA => (R)-3-hydroxy-cis-octadec-9-enoyl-CoA | cytoplasm | - | FOX2 | -
3-hydroxyacyl-CoA dehydrogenase (3-oxo-cis-octadec-9-enoyl-CoA) | NAD + (R)-3-hydroxy-cis-octadec-9-enoyl-CoA => H+ + NADH + 3-oxo-cis-octadec-9-enoyl-CoA | cytoplasm | - | FOX2 | -
2-enoyl-CoA hydratase (3-hydroxy-cis-hexadec-7-enoyl-CoA) | H2O + trans-2,cis-7-hexadecadienoyl-CoA => (R)-3-hydroxy-cis-hexadec-7-enoyl-CoA | cytoplasm | - | FOX2 | -
3-hydroxyacyl-CoA dehydrogenase (3-oxo-cis-hexadec-7-enoyl-CoA) | NAD + (R)-3-hydroxy-cis-hexadec-7-enoyl-CoA => H+ + NADH + 3-oxo-cis-hexadec-7-enoyl-CoA | cytoplasm | - | FOX2 | -
2-enoyl-CoA hydratase (3-hydroxy-cis-tetradec-5-enoyl-CoA) | H2O + trans-2,cis-5-tetradecadienoyl-CoA => (R)-3-hydroxy-cis-tetradec-5-enoyl-CoA | cytoplasm | - | FOX2 | -
3-hydroxyacyl-CoA dehydrogenase (3-oxo-cis-tetradec-5-enoyl-CoA) | NAD + (R)-3-hydroxy-cis-tetradec-5-enoyl-CoA => H+ + NADH + 3-oxo-cis-tetradec-5-enoyl-CoA | cytoplasm | - | FOX2 | -

Genes: FOX2, POT1, ERG10, POX1